# Cardiolipin Biosynthesis CL(18:2(9Z,12Z)/14:0/14:0/14:0) (SMP0216626)

Organism: Homo sapiens
Category: Metabolic

## Summary
Cardiolipin (CL) is an important component of the inner mitochondrial membrane where it constitutes about 20% of the total lipid composition. It is essential for the optimal function of numerous enzymes that are involved in mitochondrial energy metabolism (Wikipedia). Cardiolipin biosynthesis occurs mainly in the mitochondria, but there also exists an alternative synthesis route for CDP-diacylglycerol that takes place in the endoplasmic reticulum. This second route may supplement this pathway. All membrane-localized enzymes are coloured dark green in the image. First, dihydroxyacetone phosphate (or glycerone phosphate) from glycolysis is used by the cytosolic enzyme glycerol-3-phosphate dehydrogenase [NAD(+)] to synthesize sn-glycerol 3-phosphate. Second, the mitochondrial outer membrane enzyme glycerol-3-phosphate acyltransferase esterifies an acyl-group to the sn-1 position of sn-glycerol 3-phosphate to form 1-acyl-sn-glycerol 3-phosphate (lysophosphatidic acid or LPA). Third, the enzyme 1-acyl-sn-glycerol-3-phosphate acyltransferase converts LPA into phosphatidic acid (PA or 1,2-diacyl-sn-glycerol 3-phosphate) by esterifying an acyl-group to the sn-2 position of the glycerol backbone. PA is then transferred to the inner mitochondrial membrane to continue cardiolipin synthesis. Fourth, magnesium-dependent phosphatidate cytidylyltransferase catalyzes the conversion of PA into CDP-diacylglycerol. Fifth, CDP-diacylglycerol--glycerol-3-phosphate 3-phosphatidyltransferase synthesizes phosphatidylglycerophosphate (PGP). Sixth, phosphatidylglycerophosphatase and protein-tyrosine phosphatase dephosphorylates PGP to form phosphatidylglycerol (PG). Last, cardiolipin synthase catalyzes the synthesis of cardiolipin by transferring a phosphatidyl group from a second CDP-diacylglycerol to PG. It requires a divalent metal cation cofactor.

## References
PMID 16678169, PMID 21173190, PMID 22409430, PMID 16460752, PMID 24549054, PMID 7772607, PMID 14702039, PMID 17974005